Reactions with no subsystem in Corynebacterium diphtheriae (strain HC04) (part 2 of 4)
Subsystem of Path2Models BMID000000141756, a genome-scale metabolic model of Corynebacterium diphtheriae (strain HC04). It holds 630 reactions and 310 genes.

reaction | equation | compartment | EC | gene rule | PMID
MNXR9219_i | 2 H(+) + S-adenosyl-L-methionine + cobalt-precorrin-7 ⇌ CO(2) + S-adenosyl-L-homocysteine + cobalt-precorrin-8x | intracellular | 2.1.1.196 | - | -
MNXR37818_i | cobalt-precorrin-8x ⇌ cobyrinate | intracellular | - | MetaCyc_GHZI_1179_MONOMER | -
MNXR63614_i | 2 H2O + 2 ATP + 2 L-glutamine zwitterion + cobyrinate ⇌ 3 H(+) + 2 ADP + 2 L-glutamate + 2 phosphate + cob(II)yrinic acid a,c diamide(4-) | intracellular | 6.3.5.11 | MetaCyc_GHZI_1447_MONOMER | -
MNXR62101_i | 3 H(+) + flavin mononucleotide + 2 cob(I)yrinate a,c-diamide ⇌ FMNH2 + 2 cob(II)yrinic acid a,c diamide(4-) | intracellular | 1.16.8.1 | - | -
MNXR23444_i | H(+) + NADH(2-) + FMNH2 + dioxygen ⇌ 5,6-dimethylbenzimidazole + D-erythrose 4-phosphate(2-) + unknown + NAD(+) | intracellular | 1.14.99.40 | - | -
MNXR22345_i | H(+) + NADH(2-) + 3-[(3aS,4S,5R,7aS)-5-hydroxy-7a-methyl-1-oxo-octahydro-1H-inden-4-yl]-3-oxopropanoyl-CoA ⇌ NAD(+) + 3-[(3aS,4S,5R,7aS)-5-hydroxy-7a-methyl-1-oxo-octahydro-1H-inden-4-yl]-3-hydroxypropanoyl-CoA | intracellular | 1.1.1.35 | - | -
MNXR22344_i | H2O + (2E)-3-[(3aS,4S,5R,7aS)-5-hydroxy-7a-methyl-1-oxo-octahydro-1H-inden-4-yl]prop-2-enoyl-CoA ⇌ 3-[(3aS,4S,5R,7aS)-5-hydroxy-7a-methyl-1-oxo-octahydro-1H-inden-4-yl]-3-hydroxypropanoyl-CoA | intracellular | 4.2.1.- | - | -
MNXR61444_i | H(+) + NADH(2-) + 3-oxo-fatty acyl-CoA(4-) ⇌ a (3S)-3-hydroxyacyl-CoA + NAD(+) | intracellular | 1.1.1.211, 1.1.1.35 | - | -
MNXR20333_i | H2O + a trans-2-enoyl-CoA ⇌ a (3S)-3-hydroxyacyl-CoA | intracellular | 4.2.1.17, 4.2.1.74 | MetaCyc_GHZI_739_MONOMER or MetaCyc_GHZI_828_MONOMER | -
MNXR20609_i | a (3R)-3-hydroxyacyl-CoA ⇌ a (3S)-3-hydroxyacyl-CoA | intracellular | 5.1.2.3 | - | -
MNXR64148_i | H2O + fatty aldehyde + NAD(+) ⇌ 2 H(+) + NADH(2-) + a straight chain 2,3,4-saturated fatty acid | intracellular | 1.2.1.- | - | -
MNXR64149_i | diphosphate(3-) + AMP + a straight chain 2,3,4-saturated fatty acyl CoA ⇌ CoA + ATP + a straight chain 2,3,4-saturated fatty acid | intracellular | 6.2.1.- | MetaCyc_GHZI_283_MONOMER or MetaCyc_GHZI_310_MONOMER or MetaCyc_GHZI_311_MONOMER or MetaCyc_GHZI_979_MONOMER or MetaCyc_GHZI_1663_MONOMER or MetaCyc_GHZI_2167_MONOMER | -
MNXR22348_i | NADH(2-) + H2O ⇌ (6S)-6beta-hydroxy-1,4,5,6-tetrahydronicotinamide adenine dinucleotide | intracellular | - | - | -
MNXR8926_i: Secondary_alcohol:NAD+ oxidoreductase | H(+) + NADH(2-) + ketone ⇌ a secondary alcohol + NAD(+) | intracellular | 1.1.1.1, 1.1.1.- | MetaCyc_GHZI_2096_MONOMER or MetaCyc_GHZI_2119_MONOMER | -
MNXR23934_i | H(+) + NADH(2-) + a trans-octadec-2-enoyl-[acp] ⇌ a stearoyl-[acp] + NAD(+) | intracellular | 1.3.1.9 | - | -
MNXR63775_i | H2O + a stearoyl-[acp] ⇌ H(+) + stearate + holo-[acyl-carrier protein] | intracellular | 3.1.2.14 | - | -
MNXR62757_i | holo-[acyl-carrier protein] + a [glycine-cleavage complex H protein] N6-octanoyl-L-lysine ⇌ an octanoyl-[acp] + glycine cleavage system lipoyl carrier | intracellular | 2.3.1.181 | MetaCyc_GHZI_1590_MONOMER | -
MNXR63989_i | an octanoyl-[acp] + lipoylprotein ⇌ a [lipoyl-carrier protein] N6-octanoyl-L-lysine + holo-[acyl-carrier protein] | intracellular | 2.3.1.181 | MetaCyc_GHZI_1590_MONOMER | -
MNXR63990_i | 2 5'-deoxyadenosine + 2 L-methionine zwitterion + a [lipoyl-carrier protein] N6-lipoyl-L-lysine ⇌ 2 S-adenosyl-L-methionine + a [lipoyl-carrier protein] N6-octanoyl-L-lysine + 2 hydrogen sulfide | intracellular | 2.8.1.8 | MetaCyc_GHZI_1591_MONOMER | -
MNXR62756_i | a [glycine-cleavage complex H protein] N6-octanoyl-L-lysine + lipoylprotein ⇌ a [lipoyl-carrier protein] N6-octanoyl-L-lysine + glycine cleavage system lipoyl carrier | intracellular | 2.3.1.- | - | -
MNXR63877_i | ATP + octanoate + lipoylprotein ⇌ diphosphate(3-) + AMP + a [lipoyl-carrier protein] N6-octanoyl-L-lysine | intracellular | - | - | -
MNXR20434_i | ATP + a glutamine synthase ⇌ diphosphate(3-) + adenylyl-glutamine synthase | intracellular | 2.7.7.42 | MetaCyc_GHZI_1606_MONOMER | -
MNXR55353_i | diphosphate(3-) + (Z)-15-tetracosenoyl-CoA + AMP ⇌ CoA + ATP + nervonate | intracellular | 6.2.1.3 | MetaCyc_GHZI_283_MONOMER or MetaCyc_GHZI_310_MONOMER or MetaCyc_GHZI_311_MONOMER or MetaCyc_GHZI_979_MONOMER or MetaCyc_GHZI_1663_MONOMER or MetaCyc_GHZI_2167_MONOMER | -
RXN66-484 | pristanate + CoA + ATP ⇌ pristanoyl-CoA + diphosphate(3-) + AMP | intracellular | - | MetaCyc_GHZI_283_MONOMER or MetaCyc_GHZI_310_MONOMER or MetaCyc_GHZI_311_MONOMER or MetaCyc_GHZI_979_MONOMER or MetaCyc_GHZI_1663_MONOMER or MetaCyc_GHZI_2167_MONOMER | -
RXN66-480 | phytenate: C20H37O2 + ATP + CoA ⇌ phytenoyl-CoA: C41H68N7O17P3S + AMP + diphosphate(3-) | intracellular | - | MetaCyc_GHZI_283_MONOMER or MetaCyc_GHZI_310_MONOMER or MetaCyc_GHZI_311_MONOMER or MetaCyc_GHZI_979_MONOMER or MetaCyc_GHZI_1663_MONOMER or MetaCyc_GHZI_2167_MONOMER | -
MNXR1994_i | caprate + CoA + ATP ⇌ diphosphate(3-) + AMP + decanoyl-CoA | intracellular | 6.2.1.3 | MetaCyc_GHZI_283_MONOMER or MetaCyc_GHZI_310_MONOMER or MetaCyc_GHZI_311_MONOMER or MetaCyc_GHZI_979_MONOMER or MetaCyc_GHZI_1663_MONOMER or MetaCyc_GHZI_2167_MONOMER | -
MNXR63112_i | an oxidized electron-transfer flavoprotein + decanoyl-CoA ⇌ a reduced electron-transfer flavoprotein + trans-dec-2-enoyl-CoA | intracellular | 1.3.8.7 | MetaCyc_GHZI_1722_MONOMER | -
MNXR36760_i | an oxidized electron-transfer flavoprotein + 2-methylbutanoyl-CoA ⇌ a reduced electron-transfer flavoprotein + 2-methylbut-2-enoyl-CoA | intracellular | 1.3.8.5 | - | -
MNXR62459_i | an oxidized electron-transfer flavoprotein + a medium-chain 2,3,4-saturated fatty acyl CoA ⇌ a reduced electron-transfer flavoprotein + a medium-chain trans-2,3-dehydroacyl-CoA | intracellular | 1.3.8.7 | MetaCyc_GHZI_1722_MONOMER | -
MNXR61857_i | an oxidized electron-transfer flavoprotein + a 2,3,4-saturated fatty acyl CoA ⇌ a reduced electron-transfer flavoprotein + a trans-2-enoyl-CoA | intracellular | 1.3.8.- | MetaCyc_GHZI_1722_MONOMER | -
MNXR22911_i | H2O + a trans-2-enoyl-CoA ⇌ a (3R)-3-hydroxyacyl-CoA | intracellular | 4.2.1.119 | MetaCyc_GHZI_739_MONOMER or MetaCyc_GHZI_828_MONOMER | -
MNXR22956_i | a cis-2-enoyl-CoA + H2O ⇌ a (3R)-3-hydroxyacyl-CoA | intracellular | 4.2.1.17 | MetaCyc_GHZI_739_MONOMER or MetaCyc_GHZI_828_MONOMER | -
MNXR20332_i | a cis-3-enoyl-CoA ⇌ a trans-2-enoyl-CoA | intracellular | 5.3.3.8 | - | -
MNXR64201_i | H2O + 2-methylbut-2-enoyl-CoA ⇌ 2-methyl-3-hydroxybutyryl-CoA | intracellular | 4.2.1.17 | MetaCyc_GHZI_739_MONOMER or MetaCyc_GHZI_828_MONOMER | -
MNXR61443_i | H(+) + NADH(2-) + 2-methylacetoacetyl-CoA(4-) ⇌ 2-methyl-3-hydroxybutyryl-CoA + NAD(+) | intracellular | 1.1.1.178 | MetaCyc_GHZI_184_MONOMER | -
MNXR61944_i | H(+) + NADH(2-) + acetyl-CoA(4-) + NADPH + malonyl-CoA ⇌ CoA + CO(2) + acyl-CoA + NADP(+) + NAD(+) | intracellular | 2.3.1.86 | MetaCyc_GHZI_1773_MONOMER | -
MNXR22988_i | diphosphate(3-) + AMP + acyl-CoA ⇌ CoA + ATP + oleate | intracellular | 6.2.1.3 | MetaCyc_GHZI_283_MONOMER or MetaCyc_GHZI_310_MONOMER or MetaCyc_GHZI_311_MONOMER or MetaCyc_GHZI_979_MONOMER or MetaCyc_GHZI_1663_MONOMER or MetaCyc_GHZI_2167_MONOMER | -
MNXR2010_i | diphosphate(3-) + AMP + oleoyl-CoA(4-) ⇌ CoA + ATP + oleate | intracellular | 6.2.1.3 | MetaCyc_GHZI_283_MONOMER or MetaCyc_GHZI_310_MONOMER or MetaCyc_GHZI_311_MONOMER or MetaCyc_GHZI_979_MONOMER or MetaCyc_GHZI_1663_MONOMER or MetaCyc_GHZI_2167_MONOMER | -
MNXR61943_i | H(+) + acetyl-CoA(4-) + NADPH + malonyl-CoA ⇌ CoA + CO(2) + oleate + NADP(+) | intracellular | 2.3.1.85 | MetaCyc_GHZI_1773_MONOMER | -
MNXR64061_i | H(+) + 2-carboxyl-cerotoyl-CoA ⇌ hexacosanoyl-CoA + CO(2) | intracellular | 6.4.1.3 | MetaCyc_GHZI_583_MONOMER or MetaCyc_GHZI_2165_MONOMER | -
MNXR62031_i | H(+) + (S)-methylmalonyl-CoA ⇌ CO(2) + propanoyl-CoA | intracellular | 4.1.1.41 | MetaCyc_GHZI_583_MONOMER or MetaCyc_GHZI_2165_MONOMER | -
MNXR63862_i | H(+) + (R)-methylmalonyl-CoA ⇌ CO(2) + propanoyl-CoA | intracellular | 4.1.1.41 | MetaCyc_GHZI_583_MONOMER or MetaCyc_GHZI_2165_MONOMER | -
MNXR62080_i | H(+) + ADP + phosphate + (S)-methylmalonyl-CoA ⇌ ATP + bicarbonate + propanoyl-CoA | intracellular | 6.4.1.3 | MetaCyc_GHZI_583_MONOMER or MetaCyc_GHZI_2165_MONOMER | -
MNXR6776_i | oxaloacetate + phosphate ⇌ bicarbonate + phosphoenolpyruvate | intracellular | 4.1.1.31 | MetaCyc_GHZI_1067_MONOMER | -
MNXR61852_i | H(+) + ADP + phosphate + malonyl-CoA ⇌ acetyl-CoA(4-) + ATP + bicarbonate | intracellular | 6.4.1.2 | MetaCyc_GHZI_583_MONOMER or MetaCyc_GHZI_2165_MONOMER | -
MNXR62331_i | H(+) + NADH(2-) + bicarbonate + propanoyl-CoA ⇌ CoA + H2O + NAD(+) + (S)-methylmalonate semialdehyde | intracellular | 1.2.1.27 | MetaCyc_GHZI_777_MONOMER | -
RXN-14056 | (R)-methylmalonate-semialdehyde ⇌ (S)-methylmalonate semialdehyde | intracellular | - | - | -
MNXR22914_i | H(+) + NADH(2-) + 3-methylthiopropanal ⇌ 3-methylthiopropanol + NAD(+) | intracellular | 1.1.1.1 | MetaCyc_GHZI_2096_MONOMER | -
MNXR57497_i: hydrogen:NAD+, ferredoxin oxidoreductase | 5 H(+) + NADH(2-) + 2 reduced ferredoxin ⇌ 2 oxidized ferredoxin + NAD(+) + 2 H2 | intracellular | 1.12.1.4 | MetaCyc_GHZI_594_MONOMER | -
MNXR56779_i: hydrogen:ferredoxin oxidoreductase | 2 H(+) + reduced ferredoxin ⇌ oxidized ferredoxin + H2 | intracellular | 1.12.7.2, 1.12.99.- | MetaCyc_GHZI_594_MONOMER | -
MNXR61180_i: plastocyanin:ferredoxin oxidoreductase (light-dependent) | reduced ferredoxin + an oxidized plastocyanin ⇌ oxidized ferredoxin + hnu + a reduced plastocyanin | intracellular | 1.97.1.12 | - | -
MNXR26753_i | 2 plastoquinol-9 + dioxygen ⇌ 2 plastoquinone-9 + 2 H2O + 4 hnu | intracellular | 1.10.3.9 | - | -
MNXR22015_i | plastoquinol-9 + 9,9',15-tri-cis-zeta-carotene ⇌ plastoquinone-9 + 15,9'-di-cis-phytofluene | intracellular | 1.3.5.5 | MetaCyc_GHZI_1806_MONOMER | -
MNXR22014_i | plastoquinol-9 + 15,9'-di-cis-phytofluene ⇌ plastoquinone-9 + 15-cis-phytoene | intracellular | 1.3.5.5 | MetaCyc_GHZI_1806_MONOMER | -
MNXR21412_i | 2 plastoquinol-9 + 9,9',15-tri-cis-zeta-carotene ⇌ 2 plastoquinone-9 + 15-cis-phytoene | intracellular | 1.3.5.5 | MetaCyc_GHZI_1806_MONOMER | -
MNXR62581_i | H(+) + plastoquinone-9 + NADPH ⇌ plastoquinol-9 + NADP(+) | intracellular | 1.6.5.2 | - | -
MNXR60778_i: Plastoquinol:oxidized-plastocyanin oxidoreductase | 2 H(+) + plastoquinol-9 + 2 an oxidized plastocyanin ⇌ 4 H(+) + plastoquinone-9 + 2 a reduced plastocyanin | intracellular | 1.10.9.1, 1.10.99.1 | - | -
MNXR23869_i | H(+) + NADPH + a trans oct-2-enoyl-[acp] ⇌ NADP(+) + an octanoyl-[acp] | intracellular | 1.3.1.39 | MetaCyc_GHZI_1773_MONOMER | -
MNXR63794_i | H(+) + an octanoyl-[acp] + malonyl-CoA ⇌ CoA + CO(2) + a 3-oxo-decanoyl-[acp] | intracellular | 2.3.1.41 | MetaCyc_GHZI_1773_MONOMER | -
MNXR37882_i | CO(2) + a 3-oxo-decanoyl-[acp] + holo-[acyl-carrier protein] ⇌ an octanoyl-[acp] + a malonyl-[acp] | intracellular | 2.3.1.41 | - | -
MNXR36778_i | a 3-oxo-cis-vaccenoyl-[acp] + CO(2) + holo-[acyl-carrier protein] ⇌ a palmitoleoyl-[acp] + a malonyl-[acp] | intracellular | 2.3.1.179 | - | -
MNXR37888_i | H2O + a palmitoleoyl-[acp] ⇌ H(+) + holo-[acyl-carrier protein] + palmitoleate | intracellular | 3.1.2.14 | - | -
MNXR38007_i | 1-palmitoyl-sn-glycerol 3-phosphate + a palmitoyl-[acp] ⇌ dipalmitoyl phosphatidate + holo-[acyl-carrier protein] | intracellular | 2.3.1.51 | - | -
MNXR37890_i | H(+) + cis-vaccenate + holo-[acyl-carrier protein] ⇌ a cis-vaccenoyl-[acp] + H2O | intracellular | 3.1.2.14 | - | -
MNXR23894_i | H(+) + a cis-vaccen-2-enoyl-[acp] + NADPH ⇌ a cis-vaccenoyl-[acp] + NADP(+) | intracellular | - | - | -
MNXR23882_i | H(+) + NADPH + a 3-oxo-palmitoyl-[acp] ⇌ an (R)-3-hydroxypalmitoyl-[acp] + NADP(+) | intracellular | 1.1.1.100 | MetaCyc_GHZI_1773_MONOMER | -
MNXR20008_i | H2O + a trans hexadecenoyl-[acp] ⇌ an (R)-3-hydroxypalmitoyl-[acp] | intracellular | 4.2.1.59 | MetaCyc_GHZI_1773_MONOMER | -
MNXR23866_i | H(+) + NADPH + a trans hex-2-enoyl-[acp] ⇌ NADP(+) + a hexanoyl-[acp] | intracellular | 1.3.1.39 | MetaCyc_GHZI_1773_MONOMER | -
MNXR63793_i | H(+) + a hexanoyl-[acp] + malonyl-CoA ⇌ CoA + CO(2) + a 3-oxo-octanoyl-[acp] | intracellular | 2.3.1.41 | MetaCyc_GHZI_1773_MONOMER | -
MNXR37881_i | CO(2) + a 3-oxo-octanoyl-[acp] + holo-[acyl-carrier protein] ⇌ a malonyl-[acp] + a hexanoyl-[acp] | intracellular | 2.3.1.41 | - | -
MNXR37315_i | a 3-oxo-cis-Δ7-tetradecenoyl-[acp] + CO(2) + holo-[acyl-carrier protein] ⇌ a cis-Δ5-dodecenoyl-[acp] + a malonyl-[acp] | intracellular | 2.3.1.41 | - | -
MNXR24132_i | H(+) + a trans-Δ3-cis-Δ5-dodecenoyl-[acp] + NADPH ⇌ a cis-Δ5-dodecenoyl-[acp] + NADP(+) | intracellular | 1.3.1.10 | - | -
MNXR23892_i | H(+) + a 3-oxo-cis-vaccenoyl-[acp] + NADPH ⇌ a (R)-3-hydroxy-cis-vaccenoyl-[acp] + NADP(+) | intracellular | 1.1.1.100 | - | -
MNXR23893_i | a (R)-3-hydroxy-cis-vaccenoyl-[acp] ⇌ a cis-vaccen-2-enoyl-[acp] + H2O | intracellular | 4.2.1.59 | - | -
MNXR23876_i | H(+) + NADPH + a trans dodec-2-enoyl-[acp] ⇌ NADP(+) + a dodecanoyl-[acp] | intracellular | 1.3.1.39 | MetaCyc_GHZI_1773_MONOMER | -
MNXR63796_i | H(+) + a dodecanoyl-[acp] + malonyl-CoA ⇌ CoA + CO(2) + a 3-oxo-myristoyl-[acp] | intracellular | 2.3.1.41 | MetaCyc_GHZI_1773_MONOMER | -
MNXR37884_i | CO(2) + a 3-oxo-myristoyl-[acp] + holo-[acyl-carrier protein] ⇌ a dodecanoyl-[acp] + a malonyl-[acp] | intracellular | 2.3.1.41 | - | -
MNXR37316_i | a 3-oxo-cis-Δ9-hexadecenoyl-[acp] + CO(2) + holo-[acyl-carrier protein] ⇌ a cis-Δ7-tetradecenoyl-[acp] + a malonyl-[acp] | intracellular | 2.3.1.41 | - | -
MNXR20967_i | H(+) + a trans-Δ3-cis-Δ7-tetradecenoyl-[acp] + NADPH ⇌ a cis-Δ7-tetradecenoyl-[acp] + NADP(+) | intracellular | 1.3.1.10 | - | -
MNXR37828_i | 3 H(+) + NADP(+) + divinyl protochlorophyllide a ⇌ NADPH + 131-oxo-magnesium-protoporphyrin IX 13-monomethyl ester | intracellular | 1.14.13.- | - | -
MNXR37827_i | 3 H(+) + NADP(+) + 131-oxo-magnesium-protoporphyrin IX 13-monomethyl ester ⇌ NADPH + 131-hydroxy-magnesium-protoporphyrin IX 13-monomethyl ester | intracellular | 1.14.13.- | - | -
MNXR52397_i | H2O + NADPH + magnesium-protoporphyrin IX 13-monomethyl ester ⇌ 3 H(+) + NADP(+) + 131-hydroxy-magnesium-protoporphyrin IX 13-monomethyl ester | intracellular | 1.14.13.- | - | -
MNXR14636_i: primary_alcohol:NADP+ oxidoreductase | H(+) + aldehyde + NADPH ⇌ NADP(+) + a primary alcohol | intracellular | 1.1.1.2, 1.1.1.71 | MetaCyc_GHZI_2096_MONOMER or MetaCyc_GHZI_2119_MONOMER | -
MNXR59196_i: Glycerophosphodiester glycerophosphohydrolase | H2O + glycerol 1-phosphodiester ⇌ H(+) + sn-glycerol 3-phosphate(2-) + a primary alcohol | intracellular | 3.1.4.46 | MetaCyc_GHZI_2225_MONOMER | -
MNXR37387_i | a primary alcohol + 2 an oxidized cytochrome c550 ⇌ aldehyde + 2 a reduced cytochrome c550 | intracellular | 1.1.2.8 | MetaCyc_GHZI_2096_MONOMER | -
MNXR14641_i: 2-oxo-acid carboxy-lyase (aldehyde-forming) | H(+) + a 2-oxocarboxylate ⇌ CO(2) + aldehyde | intracellular | 4.1.1.1 | MetaCyc_GHZI_688_MONOMER | -
MNXR37389_i: alcohol:azurin oxidoreductase | a primary alcohol + an oxidized azurin ⇌ aldehyde + a reduced azurin | intracellular | 1.1.9.1 | MetaCyc_GHZI_2096_MONOMER | -
MNXR37386_i | 2 an oxidized cytochrome cL + a primary alcohol ⇌ 2 a reduced cytochrome cL + aldehyde | intracellular | 1.1.2.7 | MetaCyc_GHZI_2096_MONOMER | -
MNXR62231_i | 2-Hydroxymuconate semialdehyde + CO(2) ⇌ H(+) + H(+) + 2-hydroxy-5-carboxymuconate-6-semialdehyde | intracellular | - | - | -
MNXR21085_i | H(+) + 2-hydroxy-5-carboxymuconate-6-semialdehyde ⇌ 3,4-dihydroxybenzoate + dioxygen | intracellular | - | - | -
MNXR4893_i: superoxide:superoxide oxidoreductase | 2 H(+) + 2 superoxide ⇌ hydrogen peroxide + dioxygen | intracellular | 1.15.1.1 | MetaCyc_GHZI_2231_MONOMER or MetaCyc_GHZI_2289_MONOMER | -
MNXR22261_i | H(+) + 2-iminoacetate + hydrogen peroxide ⇌ glycine + dioxygen | intracellular | 1.4.3.19 | MetaCyc_GHZI_32_MONOMER | -
MNXR63891_i | 2-amino-3-hydroxybutanoic acid ⇌ glycine + acetaldehyde | intracellular | 4.1.2.5 | MetaCyc_GHZI_872_MONOMER | -
MNXR8202_i: fluoroacetaldehyde:L-threonine aldehydetransferase | 4-fluoro-L-threonine zwitterion + acetaldehyde ⇌ L-threonine zwitterion + fluoroacetaldehyde | intracellular | 2.2.1.8 | - | -
MNXR21689_i | fluoroacetaldehyde + glycerone phosphate ⇌ 5-fluoro-5-deoxy-d-ribulose-1-phosphate | intracellular | - | - | -
MNXR21688_i | 5-fluoro-5-deoxy-D-ribose-1-phosphate ⇌ 5-fluoro-5-deoxy-d-ribulose-1-phosphate | intracellular | 5.3.1.- | - | -
MNXR1047_i | 2 H2O + acetaldehyde ⇌ hydrogen peroxide + ethanol | intracellular | 1.11.1.6 | MetaCyc_GHZI_209_MONOMER | -
MNXR9226_i | H2O + cobalt-precorrin-5A ⇌ H(+) + cobalt-precorrin-5B + acetaldehyde | intracellular | 3.7.1.12 | - | -
MNXR9218_i | 2 H(+) + S-adenosyl-L-homocysteine + cobalt-precorrin-6A ⇌ S-adenosyl-L-methionine + cobalt-precorrin-5B | intracellular | 2.1.1.195 | - | -
MNXR9234_i: S-adenosyl-L-methionine:chloride adenosyltransferase | 5'-chloro-5'-deoxyadenosine + L-methionine zwitterion ⇌ S-adenosyl-L-methionine + Cl(-) | intracellular | 2.5.1.94 | - | -
MNXR49040_i | H(+) + biotin + 2 5'-deoxyadenosine + 2 L-methionine zwitterion + an unsulfurated sulfur acceptor ⇌ dethiobiotin(1-) + 2 S-adenosyl-L-methionine + S-sulfanyl-[acceptor] | intracellular | 2.8.1.6 | MetaCyc_GHZI_78_MONOMER or MetaCyc_GHZI_1069_MONOMER | -
MNXR49618_i | an L-cysteine desulfurase + S-sulfanyl-[acceptor] ⇌ an [L-cysteine desulfurase]-S-sulfanyl-L-cysteine + a sulfur acceptor | intracellular | - | MetaCyc_GHZI_1014_MONOMER or MetaCyc_GHZI_1237_MONOMER | -
MNXR22265_i | AMP + an L-cysteine desulfurase + a thiocarboxy-adenylated-[ThiS-Protein] ⇌ an [L-cysteine desulfurase]-S-sulfanyl-L-cysteine + a carboxy-adenylated-[ThiS sulfur-carrier protein] | intracellular | - | - | -
MNXR24160_i | L-cysteine zwitterion + an L-cysteine desulfurase ⇌ L-alanine zwitterion + an [L-cysteine desulfurase]-S-sulfanyl-L-cysteine | intracellular | 2.8.1.7 | MetaCyc_GHZI_1014_MONOMER or MetaCyc_GHZI_1237_MONOMER | -
MNXR49832_i | L-cysteine zwitterion + a [ThiI sulfur-carrier protein]-L-cysteine ⇌ a [ThiI sulfur-carrier protein]-S-sulfanylcysteine + L-alanine zwitterion | intracellular | 2.8.1.7 | MetaCyc_GHZI_1014_MONOMER or MetaCyc_GHZI_1237_MONOMER | -
MNXR24016_i | a ThiI sulfur-carrier protein + AMP + a thiocarboxy-adenylated-[ThiS-Protein] ⇌ a [ThiI sulfur-carrier protein]-S-sulfanylcysteine + a carboxy-adenylated-[ThiS sulfur-carrier protein] | intracellular | - | - | -
MNXR24017_i | diphosphate(3-) + a carboxy-adenylated-[ThiS sulfur-carrier protein] ⇌ a ThiS sulfur-carrier protein + ATP | intracellular | 2.7.7.73 | - | -
MNXR24802_i | 2-iminoacetate + 1-deoxy-D-xylulose 5-phosphate(2-) + a thiocarboxy-adenylated-[ThiS-Protein] ⇌ a ThiS sulfur-carrier protein + 2 H2O + (R,Z)- 2-(2-carboxy-4-methylthiazol-5(2H)-ylidene)ethyl phosphate | intracellular | 2.8.1.10 | MetaCyc_GHZI_33_MONOMER | -
MNXR62641_i | 2 H(+) + 2-Methyl-4-amino-5-hydroxymethylpyrimidine diphosphate + (R,Z)- 2-(2-carboxy-4-methylthiazol-5(2H)-ylidene)ethyl phosphate ⇌ diphosphate(3-) + CO(2) + thiamine(1+) monophosphate(2-) | intracellular | 2.5.1.3 | MetaCyc_GHZI_31_MONOMER | -
MNXR62608_i | CO(2) + phosphoenolpyruvate + IDP ⇌ ITP(3-) + oxaloacetate | intracellular | 4.1.1.32 | MetaCyc_GHZI_1067_MONOMER or MetaCyc_GHZI_2155_MONOMER | -
MNXR1171_i: citrate oxaloacetate-lyase (forming acetate from the pro-S carboxymethyl group of citrate) | citrate ⇌ acetate + oxaloacetate | intracellular | 4.1.3.6 | CDHC04_0765 or CDHC04_0713 or MetaCyc_GHZI_788_MONOMER | -
MNXR15807_i: O3-acetyl-L-serine:thiosulfate 2-amino-2-carboxyethyltransferase (reducing, L-cysteine-forming) | H(+) + thioredoxin + trioxidosulfanidosulfate(1-) + O-acetyl-L-serine zwitterion ⇌ thioredoxin disulfide + acetate + L-cysteine zwitterion + HSO(3)(-) | intracellular | 2.5.1.47, 2.5.1.49, 4.2.99.8 | CDHC04_1778 or CDHC04_0537 | -
MNXR15376_i: O3-Acetyl-L-serine acetate-lyase (adding hydrogen sulfide) | 2 H(+) + acetate + L-selenocysteine zwitterion ⇌ H(+) + O-acetyl-L-serine zwitterion + hydrogen selenide | intracellular | 2.5.1.47 | MetaCyc_GHZI_1829_MONOMER | -
MNXR49050_i | H(+) + acetate + 6-(alpha-D-glucosaminyl)-1-phosphatidyl-1D-myo-inositol ⇌ a 6-(N-acetyl-D-glucosaminyl)-1-phosphatidyl-1D-myo-inositol + H2O | intracellular | 3.5.1.89 | MetaCyc_GHZI_867_MONOMER | -
MNXR20229_i | citrate + a [citrate-lyase] (acetyl form) ⇌ a [citrate-lyase] (citryl form) + acetate | intracellular | 2.8.3.10 | MetaCyc_GHZI_788_MONOMER | -
MNXR20228_i | oxaloacetate + a [citrate-lyase] (acetyl form) ⇌ a [citrate-lyase] (citryl form) | intracellular | 4.1.3.34 | MetaCyc_GHZI_788_MONOMER | -
MNXR32316_i | H(+) + S-adenosyl-L-homocysteine + acetate + precorrin-6A ⇌ precorrin-5(8-) + S-adenosyl-L-methionine + H2O | intracellular | 2.1.1.152 | MetaCyc_GHZI_766_MONOMER | -
MNXR8095_i: S-adenosyl-L-methionine:fluoride adenosyltransferase | 5'-deoxy-5'-fluoroadenosine + L-methionine zwitterion ⇌ S-adenosyl-L-methionine + fluoride | intracellular | 2.5.1.63 | - | -
MNXR49698_i | S-adenosyl-L-homocysteine + a methylated methyl acceptor ⇌ S-adenosyl-L-methionine + a demethylated methyl acceptor | intracellular | 2.1.1.- | - | -
MNXR59168_i: S-adenosyl-L-methionine:tRNA 5-methylaminomethyl-2-thiouridine methyltransferase | H(+) + S-adenosyl-L-homocysteine + tRNA containing 5-methylaminomethyl-2-thiouridylate ⇌ S-adenosyl-L-methionine + a tRNA containing 5-aminomethyl-2-thiouridine | intracellular | 2.1.1.61 | MetaCyc_GHZI_1016_MONOMER | -
MNXR36765_i | 2 H(+) + precorrin-4(8-) + S-adenosyl-L-homocysteine ⇌ S-adenosyl-L-methionine + precorrin-3B | intracellular | 2.1.1.131 | MetaCyc_GHZI_1180_MONOMER | -
MNXR4115_i | H(+) + precorrin-3A(7-) + S-adenosyl-L-homocysteine ⇌ S-adenosyl-L-methionine + precorrin-2(7-) | intracellular | 2.1.1.130 | MetaCyc_GHZI_1180_MONOMER | -
MNXR63613_i | 4 H(+) + cobalt-precorrin-2 ⇌ precorrin-2(7-) + Co(2+) | intracellular | 4.99.1.3 | - | -
MNXR6043_i | S-adenosyl-L-homocysteine + precorrin-2(7-) ⇌ S-adenosyl-L-methionine + precorrin-1(8-) | intracellular | 2.1.1.107 | - | -
MNXR5475_i: S-adenosyl-L-methionine:uroporphyrinogen-III C-methyltransferase | H(+) + S-adenosyl-L-homocysteine + precorrin-1(8-) ⇌ S-adenosyl-L-methionine + uroporphyrinogen III(8-) | intracellular | 2.1.1.107 | MetaCyc_GHZI_1443_MONOMER | -
MNXR17541_i | H(+) + S-adenosyl-L-homocysteine + cobalt-precorrin-7 ⇌ S-adenosyl-L-methionine + cobalt-precorrin-6B | intracellular | 2.1.1.- | - | -
MNXR1262_i | H(+) + cobalt-precorrin-6A + NADPH ⇌ cobalt-precorrin-6B + NADP(+) | intracellular | - | MetaCyc_GHZI_1181_MONOMER | -
MNXR20965_i | H(+) + a 3-oxo-cis-Δ7-tetradecenoyl-[acp] + NADPH ⇌ a 3R-hydroxy cis Δ7-tetradecenoyl-[acp] + NADP(+) | intracellular | 1.1.1.100 | - | -
MNXR20966_i | a 3R-hydroxy cis Δ7-tetradecenoyl-[acp] ⇌ a trans-Δ3-cis-Δ7-tetradecenoyl-[acp] + H2O | intracellular | 4.2.1.59 | - | -
MNXR19616_i | H(+) + NADPH + a 3-oxoacyl-[acp] ⇌ NADP(+) + a (3R)-3-hydroxyacyl-[acyl-carrier protein] | intracellular | 1.1.1.100 | MetaCyc_GHZI_1773_MONOMER | -
MNXR19611_i | H2O + a trans-2-enoyl-[acyl-carrier protein] ⇌ a (3R)-3-hydroxyacyl-[acyl-carrier protein] | intracellular | 4.2.1.59 | MetaCyc_GHZI_1773_MONOMER | -
MNXR20969_i | H(+) + a 3-oxo-cis-Δ9-hexadecenoyl-[acp] + NADPH ⇌ a 3R-hydroxy cis Δ9-hexadecenoyl-[acp] + NADP(+) | intracellular | 1.1.1.100 | - | -
MNXR20970_i | a 3R-hydroxy cis Δ9-hexadecenoyl-[acp] ⇌ a trans-Δ3-cis-Δ9-hexadecenoyl-[acp] + H2O | intracellular | 4.2.1.59 | - | -
MNXR20971_i | H(+) + a trans-Δ3-cis-Δ9-hexadecenoyl-[acp] + NADPH ⇌ NADP(+) + a palmitoleoyl-[acp] | intracellular | 1.3.1.10 | - | -
MNXR62742_i | H(+) + NADPH + a 3-oxo-docosapentaenoyl [acp] ⇌ NADP(+) + 3R-hydroxy-docosapentaenoyl [acp] | intracellular | 1.1.1.100 | - | -
MNXR23883_i | H(+) + NADPH + a trans hexadecenoyl-[acp] ⇌ a palmitoyl-[acp] + NADP(+) | intracellular | 1.3.1.39 | - | -
MNXR63788_i | H(+) + a palmitoyl-[acp] + malonyl-CoA ⇌ a 3-oxo-stearoyl-[acp] + CoA + CO(2) | intracellular | 2.3.1.41 | - | -
MNXR23932_i | H(+) + a 3-oxo-stearoyl-[acp] + NADPH ⇌ a (R)-3-hydroxystearoyl-[acp] + NADP(+) | intracellular | 1.1.1.100 | - | -
MNXR23933_i | a trans-octadec-2-enoyl-[acp] + H2O ⇌ a (R)-3-hydroxystearoyl-[acp] | intracellular | 4.2.1.59 | - | -
MNXR23880_i | H(+) + NADPH + a trans tetradec-2-enoyl-[acp] ⇌ NADP(+) + a myristoyl-[acp] | intracellular | 1.3.1.39 | - | -
MNXR63797_i | H(+) + a myristoyl-[acp] + malonyl-CoA ⇌ CoA + CO(2) + a 3-oxo-palmitoyl-[acp] | intracellular | 2.3.1.41 | MetaCyc_GHZI_1773_MONOMER | -
MNXR37885_i | CO(2) + a 3-oxo-palmitoyl-[acp] + holo-[acyl-carrier protein] ⇌ a myristoyl-[acp] + a malonyl-[acp] | intracellular | 2.3.1.41 | - | -
MNXR37831_i | 3 H2O + isobutyryl-CoA + 2 a malonyl-[acp] ⇌ CoA + 4 dioxygen + 8-methylnonenoate + 2 holo-[acyl-carrier protein] | intracellular | - | MetaCyc_GHZI_1773_MONOMER | -
MNXR37931_i | a cis-Δ3-decenoyl-[acp] + a malonyl-[acp] ⇌ a 3-oxo-cis-Δ5-dodecenoyl-[acp] + CO(2) + holo-[acyl-carrier protein] | intracellular | - | MetaCyc_GHZI_1720_MONOMER | -
MNXR24130_i | H(+) + a 3-oxo-cis-Δ5-dodecenoyl-[acp] + NADPH ⇌ a 3R-hydroxy cis Δ5-dodecenoyl-[acp] + NADP(+) | intracellular | 1.1.1.100 | - | -
MNXR24131_i | a trans-Δ3-cis-Δ5-dodecenoyl-[acp] + H2O ⇌ a 3R-hydroxy cis Δ5-dodecenoyl-[acp] | intracellular | 4.2.1.59 | - | -
MNXR23861_i | H(+) + NADPH + an acetoacetyl-[acp] ⇌ NADP(+) + a (R)-3-hydroxybutanoyl-[acp] | intracellular | 1.1.1.100 | MetaCyc_GHZI_1773_MONOMER | -
MNXR20006_i | H2O + a crotonyl-[acp] ⇌ a (R)-3-hydroxybutanoyl-[acp] | intracellular | 4.2.1.59 | - | -
RXN-14014 | (4S)-4-hydroxy-2,3,4,5-tetrahydro-(2S)-dipicolinate + NADPH + H(+) ⇌ (S)-2,3,4,5-tetrahydrodipicolinate(2-) + NADP(+) + H2O | intracellular | - | MetaCyc_GHZI_1425_MONOMER | -
MNXR56780_i: hydrogen:NADP+ oxidoreductase | H(+) + NADPH ⇌ NADP(+) + H2 | intracellular | 1.12.1.2, 1.12.1.3 | MetaCyc_GHZI_594_MONOMER | -
MNXR55423_i: R09094 | H(+) + formate ⇌ CO(2) + H2 | intracellular | - | - | -
MNXR4550_i: pyruvate carboxy-lyase (acetaldehyde-forming) | H(+) + pyruvate ⇌ CO(2) + acetaldehyde | intracellular | 4.1.1.1, 4.1.1.7, 4.1.1.72, 4.1.1.74, 4.1.1.82 | MetaCyc_GHZI_688_MONOMER | -
MNXR9077_i: acetyl-CoA:acetoin O-acetyltransferase | H(+) + NADH(2-) + acetyl-CoA(4-) + acetaldehyde ⇌ CoA + acetoin + NAD(+) | intracellular | 2.3.1.190 | - | -
MNXR21100_i | H(+) + NADH(2-) + 3-methoxy-4-hydroxyphenylglycolaldehyde ⇌ 3-methoxy-4-hydroxyphenylglycol + NAD(+) | intracellular | 1.1.1.1 | MetaCyc_GHZI_2096_MONOMER | -
MNXR56781_i: Hydrogen:NAD+ oxidoreductase | H(+) + NADH(2-) ⇌ NAD(+) + H2 | intracellular | 1.12.1.2, 1.8.1.15 | MetaCyc_GHZI_594_MONOMER | -
MNXR62576_i | 2 H(+) + a reduced hydrogenase 3 ⇌ an oxidized hydrogenase 3 + H2 | intracellular | - | MetaCyc_GHZI_594_MONOMER | -
MNXR22038_i | H(+) + a reduced hydrogenase 3 + CO(2) ⇌ an oxidized hydrogenase 3 + formate | intracellular | - | - | -
MNXR2552_i: glycinamide ribonucleotide transformylase | H(+) + N(2)-formyl-N(1)-(5-phospho-D-ribosyl)glycinamide(2-) + ADP + phosphate ⇌ ATP + formate + N(1)-(5-phospho-D-ribosyl)glycinamide(1-) | intracellular | 2.1.2.- | MetaCyc_GHZI_782_MONOMER or MetaCyc_GHZI_2036_MONOMER | -
MNXR7342_i: Formyl-L-methionyl peptide amidohydrolase | H2O + formyl-L-methionyl peptide ⇌ H(+) + formate + methionyl peptide | intracellular | 3.5.1.88 | MetaCyc_GHZI_1268_MONOMER or MetaCyc_GHZI_2023_MONOMER | -
MNXR22734_i | ADP + an N10-formyl-tetrahydrofolate + phosphate ⇌ a tetrahydrofolate-glutamate + ATP + formate | intracellular | 6.3.4.3 | MetaCyc_GHZI_1200_MONOMER | -
MNXR2834_i: GTP 7,8-8,9-dihydrolase | H2O + GTP ⇌ H(+) + formate + 7,8-dihydroneopterin 3'-triphosphate(4-) | intracellular | 3.5.4.16 | MetaCyc_GHZI_1931_MONOMER or MetaCyc_GHZI_1971_MONOMER | -
MNXR37108_i | a tetrahydrofolate-glutamate + ATP + L-glutamate ⇌ a tetrahydrofolate-glutamate + ADP + phosphate | intracellular | 6.3.2.17 | MetaCyc_GHZI_1733_MONOMER | -
RXN66-478 | phytol + NAD(+) ⇌ phytenal: C20H38O + NADH(2-) + H(+) | intracellular | - | MetaCyc_GHZI_2096_MONOMER | -